EMBL GEMs Staphylococcus warneri SG1: Glutamate metabolism
Organism: Staphylococcus warneri SG1
3 reactions and 5 genes.
The model file names no subsystems; reactions are grouped by the subsystem or pathway that their identifiers have in BiGG, VMH, KEGG or MetaCyc, so a group may be only a fragment of its pathway.

- ATP + L-Glutamate + Ammonium => ADP + L-Glutamine + H+ + Phosphate in the cytosol. Glutamine synthetase (EC 6.3.1.2), encoded by glnA.
- 2-Oxoglutarate + L-Glutamine + H+ + NADH => 2 L-Glutamate + NAD+ in the cytosol. Glutamate synthase  NADH2 (EC 1.4.1.14), encoded by (WP_002466873.1 and WP_002466881.1) or (WP_002466873.1 and WP_002467074.1).
- L-Glutamate + H2O + NAD+ => 2-Oxoglutarate + H+ + NADH + Ammonium in the cytosol. Glutamate dehydrogenase  NAD (EC 1.4.1.4), encoded by WP_002450804.1.